Path2Models BMID000000142574: Tyrosine metabolism
Organism: Alistipes finegoldii (strain DSM 17242 / JCM 16770 / AHN 2437 / CCUG 46020 / CIP 107999)
3 reactions and 2 genes.
The model assigns no subsystems; reactions are grouped by the KEGG pathway of their KEGG reaction, so a group may be only a fragment of its pathway. Arrows are two-way because the pipeline did not curate directions.

1. L-tyrosine:2-oxoglutarate aminotransferase (MNXR32524_i), EC 2.6.1.1, 2.6.1.5, 2.6.1.57, 2.6.1.9
   2-oxoglutarate + L-tyrosine zwitterion <-> 3-(4-hydroxyphenyl)pyruvate + L-glutamate  (intracellular)
   Genes: Alfi_2055 or Alfi_2980

2. L-Tyrosine:oxygen oxidoreductase (deaminating) (MNXR14134_i), EC 1.4.3.2
   H(+) + H2O + dioxygen + L-tyrosine zwitterion <-> H(+) + NH4(+) + 3-(4-hydroxyphenyl)pyruvate + hydrogen peroxide  (intracellular)
   Genes: Alfi_2055 or Alfi_2980

3. L-tyrosine:pyruvate aminotransferase (MNXR18726_i), EC 2.6.1.58
   pyruvate + L-tyrosine zwitterion <-> 3-(4-hydroxyphenyl)pyruvate + L-alanine zwitterion  (intracellular)
   Genes: Alfi_2055 or Alfi_2980